Transport, periplasmatic in Escherichia coli 99 0741 (part 5 of 6)
Subsystem of AGORA2 Escherichia coli 99 0741, a genome-scale metabolic model of Escherichia coli 99 0741, version 2.01. It holds 1154 reactions.

771. MOPS transport via ABC system, periplasmatic (MOPSabcpp)
   ATP [cytosol] + H2O [cytosol] + 3-(n-Morpholino)Propanesulfonic Acid [periplasm] -> ADP [cytosol] + H+ [cytosol] + 3-(n-Morpholino)Propanesulfonic Acid [cytosol] + phosphate [cytosol]

772. Menaquinone 7 secretion, periplasmatic (MQN7tepp)
   Menaquinone 7 [cytosol] -> Menaquinone 7 [periplasm]

773. Menaquinone 7 diffusion extracellular to periplasm (MQN7tex)
   Menaquinone 7 [extracellular space] <-> Menaquinone 7 [periplasm]

774. Morphine 3-Glucuronide diffusion extracellular to periplasm (MRPHN_3GLCtex)
   Morphine 3-Glucuronide [extracellular space] <-> Morphine 3-Glucuronide [periplasm]

775. Glucuronate transport in via proton symport Morphine 3-Glucuronide, periplasmatic (MRPHN_3GLCt2pp)
   H+ [periplasm] + Morphine 3-Glucuronide [periplasm] -> H+ [cytosol] + Morphine 3-Glucuronide [cytosol]

776. Morphine 6-Glucuronide diffusion extracellular to periplasm (MRPHN_6GLCtex)
   Morphine 6-Glucuronide [extracellular space] <-> Morphine 6-Glucuronide [periplasm]

777. Glucuronate transport in via proton symport Morphine 6-Glucuronide, periplasmatic (MRPHN_6GLCt2pp)
   H+ [periplasm] + Morphine 6-Glucuronide [periplasm] -> H+ [cytosol] + Morphine 6-Glucuronide [cytosol]

778. beta-glucuronidase reaction product export Morphine, periplasmatic (MRPHNtepp)
   Morphine [cytosol] -> Morphine [periplasm]

779. Morphine diffusion extracellular to periplasm (MRPHNtex)
   Morphine [extracellular space] <-> Morphine [periplasm]

780. methanesulfonate diffusion extracellular to periplasm (MSO3tex)
   methanesulfonate [extracellular space] <-> methanesulfonate [periplasm]

781. methanesulfonate transport via ABC system (periplasm), periplasmatic (MSO3abcpp)
   ATP [cytosol] + H2O [cytosol] + methanesulfonate [periplasm] -> ADP [cytosol] + H+ [cytosol] + methanesulfonate [cytosol] + phosphate [cytosol]

782. Transport of Thf, Extracellular , periplasmatic (MTHFTepp)
   5-Methyltetrahydrofolate [cytosol] -> 5-Methyltetrahydrofolate [periplasm]

783. Metronidazole Beta-D-Glucuronide diffusion extracellular to periplasm (MTZ_GLCtex)
   Metronidazole Beta-D-Glucuronide [extracellular space] <-> Metronidazole Beta-D-Glucuronide [periplasm]

784. Glucuronate transport in via proton symport Metronidazole Beta-D-Glucuronide, periplasmatic (MTZ_GLCt2pp)
   H+ [periplasm] + Metronidazole Beta-D-Glucuronide [periplasm] -> H+ [cytosol] + Metronidazole Beta-D-Glucuronide [cytosol]

785. beta-glucuronidase reaction product export Metronidazole, periplasmatic (MTZtepp)
   Metronidazole [cytosol] -> Metronidazole [periplasm]

786. Metronidazole diffusion extracellular to periplasm (MTZtex)
   Metronidazole [extracellular space] <-> Metronidazole [periplasm]

787. Sodium diffusion extracellular to periplasm (NA1tex)
   Sodium [extracellular space] <-> Sodium [periplasm]

788. Nicotinic acid transport by proton symport reversible, periplasmatic (NACt2rpp)
   H+ [cytosol] + Nicotinate [cytosol] <-> H+ [periplasm] + Nicotinate [periplasm]

789. Nicotinate diffusion extracellular to periplasm (NACtex)
   Nicotinate [extracellular space] <-> Nicotinate [periplasm]

790. Sodium Proton Antiporter (H:Na Is 1:1), periplasmatic (NAt3_1pp)
   H+ [periplasm] + Sodium [cytosol] <-> H+ [cytosol] + Sodium [periplasm]

791. Nicotinamide transport by proton symport reversible, periplasmatic (NCAMt2rpp)
   H+ [cytosol] + Nicotinamide [cytosol] <-> H+ [periplasm] + Nicotinamide [periplasm]

792. Nicotinamide diffusion extracellular to periplasm (NCAMtex)
   Nicotinamide [extracellular space] <-> Nicotinamide [periplasm]

793. Nitrosochloramphenicol diffusion extracellular to periplasm (NCHLPHNCLtex)
   Nitrosochloramphenicol [extracellular space] <-> Nitrosochloramphenicol [periplasm]

794. Transport of Ammonium ion, periplasmatic (NH4tbpp)
   Ammonium [periplasm] <-> Ammonium [cytosol]

795. Ammonium diffusion extracellular to periplasm (NH4tex)
   Ammonium [extracellular space] <-> Ammonium [periplasm]

796. NMN diffusion extracellular to periplasm (NMNtex)
   NMN [extracellular space] <-> NMN [periplasm]

797. NMN permease, periplasmatic (NMNPpp)
   NMN [periplasm] -> NMN [cytosol]

798. Nitrite diffusion extracellular to periplasm (NO2tex)
   Nitrite [extracellular space] <-> Nitrite [periplasm]

799. nitrite transport in via proton symport, irreversible, periplasmatic (NO2t2pp)
   H+ [periplasm] + Nitrite [periplasm] -> H+ [cytosol] + Nitrite [cytosol]

800. nitrate transport in via nitrite antiport, periplasmatic (NO3t7pp)
   Nitrite [cytosol] + Nitrate [periplasm] -> Nitrite [periplasm] + Nitrate [cytosol]

801. Nitrate diffusion extracellular to periplasm (NO3tex)
   Nitrate [extracellular space] <-> Nitrate [periplasm]

802. nitrate transport via ABC system, periplasmatic (NO3abcpp), EC 3.6.3.26
   ATP [cytosol] + H2O [cytosol] + Nitrate [periplasm] -> ADP [cytosol] + H+ [cytosol] + Nitrate [cytosol] + phosphate [cytosol]

803. nitrate transport in via proton symport, periplasmatic (NO3t2pp)
   H+ [periplasm] + Nitrate [periplasm] -> H+ [cytosol] + Nitrate [cytosol]

804. Nisoldipine (M5) Glucuronide diffusion extracellular to periplasm (NSLDP_M5_GLCtex)
   Nisoldipine (M5) Glucuronide [extracellular space] <-> Nisoldipine (M5) Glucuronide [periplasm]

805. Glucuronate transport in via proton symport Nisoldipine (M5) Glucuronide, periplasmatic (NSLDP_M5_GLCt2pp)
   H+ [periplasm] + Nisoldipine (M5) Glucuronide [periplasm] -> H+ [cytosol] + Nisoldipine (M5) Glucuronide [cytosol]

806. beta-glucuronidase reaction product export Nisoldipine (M5), periplasmatic (NSLDP_M5tepp)
   Nisoldipine (M5) [cytosol] -> Nisoldipine (M5) [periplasm]

807. Nisoldipine (M5) diffusion extracellular to periplasm (NSLDP_M5tex)
   Nisoldipine (M5) [extracellular space] <-> Nisoldipine (M5) [periplasm]

808. Norverapamil Glucuronide diffusion extracellular to periplasm (NVERP_GLCtex)
   Norverapamil Glucuronide [extracellular space] <-> Norverapamil Glucuronide [periplasm]

809. Glucuronate transport in via proton symport Norverapamil Glucuronide, periplasmatic (NVERP_GLCt2pp)
   H+ [periplasm] + Norverapamil Glucuronide [periplasm] -> H+ [cytosol] + Norverapamil Glucuronide [cytosol]

810. Norverapamil diffusion extracellular to periplasm (NVERPtex)
   Norverapamil [extracellular space] <-> Norverapamil [periplasm]

811. Nitrazepam, Benzalin, Neozepam diffusion extracellular to periplasm (NZPtex)
   Nitrazepam, Benzalin, Neozepam [extracellular space] <-> Nitrazepam, Benzalin, Neozepam [periplasm]

812. N-Hydroxylated Phenacetin Glucuronide diffusion extracellular to periplasm (N_OH_PHTN_GLCtex)
   N-Hydroxylated Phenacetin Glucuronide [extracellular space] <-> N-Hydroxylated Phenacetin Glucuronide [periplasm]

813. Glucuronate transport in via proton symport N-Hydroxylated Phenacetin Glucuronide, periplasmatic (N_OH_PHTN_GLCt2pp)
   N-Hydroxylated Phenacetin Glucuronide [periplasm] + H+ [periplasm] -> N-Hydroxylated Phenacetin Glucuronide [cytosol] + H+ [cytosol]

814. beta-glucuronidase reaction product export N-Hydroxylated Phenacetin, periplasmatic (N_OH_PHTNtepp)
   N-Hydroxylated Phenacetin [cytosol] -> N-Hydroxylated Phenacetin [periplasm]

815. N-Hydroxylated Phenacetin diffusion extracellular to periplasm (N_OH_PHTNtex)
   N-Hydroxylated Phenacetin [extracellular space] <-> N-Hydroxylated Phenacetin [periplasm]

816. O2 transport in via diffusion, periplasmatic (O2t5ipp)
   O2 [periplasm] -> O2 [cytosol]

817. O2 diffusion extracellular to periplasm (O2tex)
   O2 [extracellular space] <-> O2 [periplasm]

818. octadecanoate (n-C18:0) diffusion extracellular to periplasm (OCDCAtex)
   octadecanoate (n-C18:0) [extracellular space] <-> octadecanoate (n-C18:0) [periplasm]

819. Octadecanoate transport via proton symport, periplasmatic (OCDCAt2pp)
   H+ [periplasm] + octadecanoate (n-C18:0) [periplasm] -> H+ [cytosol] + octadecanoate (n-C18:0) [cytosol]

820. O-Desmethylepigalantamine Glucuronide diffusion extracellular to periplasm (ODSM_EGLTMN_GLCtex)
   O-Desmethylepigalantamine Glucuronide [extracellular space] <-> O-Desmethylepigalantamine Glucuronide [periplasm]

821. Glucuronate transport in via proton symport O-Desmethylepigalantamine Glucuronide, periplasmatic (ODSM_EGLTMN_GLCt2pp)
   H+ [periplasm] + O-Desmethylepigalantamine Glucuronide [periplasm] -> H+ [cytosol] + O-Desmethylepigalantamine Glucuronide [cytosol]

822. beta-glucuronidase reaction product export O-Desmethylepigalantamine, periplasmatic (ODSM_EGLTMNtepp)
   O-Desmethylepigalantamine [cytosol] -> O-Desmethylepigalantamine [periplasm]

823. O-Desmethylepigalantamine diffusion extracellular to periplasm (ODSM_EGLTMNtex)
   O-Desmethylepigalantamine [extracellular space] <-> O-Desmethylepigalantamine [periplasm]

824. O-Desmethylgalantamine Glucuronide diffusion extracellular to periplasm (ODSM_GLTMN_GLCtex)
   O-Desmethylgalantamine Glucuronide [extracellular space] <-> O-Desmethylgalantamine Glucuronide [periplasm]

825. Glucuronate transport in via proton symport O-Desmethylgalantamine Glucuronide, periplasmatic (ODSM_GLTMN_GLCt2pp)
   H+ [periplasm] + O-Desmethylgalantamine Glucuronide [periplasm] -> H+ [cytosol] + O-Desmethylgalantamine Glucuronide [cytosol]

826. beta-glucuronidase reaction product export O-Desmethylgalantamine, periplasmatic (ODSM_GLTMNtepp)
   O-Desmethylgalantamine [cytosol] -> O-Desmethylgalantamine [periplasm]

827. O-Desmethylgalantamine diffusion extracellular to periplasm (ODSM_GLTMNtex)
   O-Desmethylgalantamine [extracellular space] <-> O-Desmethylgalantamine [periplasm]

828. Etravarine Monohydroxylated Glucuronide (M7) diffusion extracellular to periplasm (OH_ETR_GLCtex)
   Etravarine Monohydroxylated Glucuronide (M7) [extracellular space] <-> Etravarine Monohydroxylated Glucuronide (M7) [periplasm]

829. Glucuronate transport in via proton symport Etravarine Monohydroxylated Glucuronide (M7), periplasmatic (OH_ETR_GLCt2pp)
   H+ [periplasm] + Etravarine Monohydroxylated Glucuronide (M7) [periplasm] -> H+ [cytosol] + Etravarine Monohydroxylated Glucuronide (M7) [cytosol]

830. beta-glucuronidase reaction product export Etravarine Monohydroxylated (M1  M2  M3), periplasmatic (OH_ETRtepp)
   Etravarine Monohydroxylated (M1, M2, M3) [cytosol] -> Etravarine Monohydroxylated (M1, M2, M3) [periplasm]

831. Etravarine Monohydroxylated (M1, M2, M3) diffusion extracellular to periplasm (OH_ETRtex)
   Etravarine Monohydroxylated (M1, M2, M3) [extracellular space] <-> Etravarine Monohydroxylated (M1, M2, M3) [periplasm]

832. Phenobarbital O-Glucuronide diffusion extracellular to periplasm (OH_PBL_GLCtex)
   Phenobarbital O-Glucuronide [extracellular space] <-> Phenobarbital O-Glucuronide [periplasm]

833. Glucuronate transport in via proton symport Phenobarbital O-Glucuronide, periplasmatic (OH_PBL_GLCt2pp)
   H+ [periplasm] + Phenobarbital O-Glucuronide [periplasm] -> H+ [cytosol] + Phenobarbital O-Glucuronide [cytosol]

834. beta-glucuronidase reaction product export P-Hydroxyphenobarbital, periplasmatic (OH_PBLtepp)
   P-Hydroxyphenobarbital [cytosol] -> P-Hydroxyphenobarbital [periplasm]

835. P-Hydroxyphenobarbital diffusion extracellular to periplasm (OH_PBLtex)
   P-Hydroxyphenobarbital [extracellular space] <-> P-Hydroxyphenobarbital [periplasm]

836. Oxalate secretion by diffusion, periplasmatic (OXAtepp)
   oxalate(2-) [cytosol] -> oxalate(2-) [periplasm]

837. oxalate(2-) diffusion extracellular to periplasm (OXAtex)
   oxalate(2-) [extracellular space] <-> oxalate(2-) [periplasm]

838. phenylacetate diffusion extracellular to periplasm (PACtex)
   phenylacetate [extracellular space] <-> phenylacetate [periplasm]

839. phenylacetate transport in via proton symporter, periplasmatic (PACt2rpp)
   H+ [periplasm] + phenylacetate [periplasm] <-> H+ [cytosol] + phenylacetate [cytosol]

840. Lead diffusion extracellular to periplasm (PBtex)
   Lead [extracellular space] <-> Lead [periplasm]

841. Lead (Pb+2) ABC transporter, periplasmatic (PBtpp)
   ATP [cytosol] + H2O [cytosol] + Lead [cytosol] -> ADP [cytosol] + H+ [cytosol] + Lead [periplasm] + phosphate [cytosol]

842. p-Cresol diffusion extracellular to periplasm (PCRESOLtex)
   p-Cresol [extracellular space] <-> p-Cresol [periplasm]

843. p-cresol transport via proton symport, periplasmatic (PCRESOLt2rpp)
   H+ [periplasm] + p-Cresol [periplasm] <-> H+ [cytosol] + p-Cresol [cytosol]

844. Protoheme diffusion extracellular to periplasm (PHEMEtex)
   Protoheme [extracellular space] <-> Protoheme [periplasm]

845. Heme transport via ABC system, periplasmatic (HEMEtipp)
   ATP [cytosol] + H2O [cytosol] + Protoheme [periplasm] -> ADP [cytosol] + H+ [cytosol] + Protoheme [cytosol] + phosphate [cytosol]

846. L-phenylalanine diffusion extracellular to periplasm (PHE_Ltex)
   L-phenylalanine [extracellular space] <-> L-phenylalanine [periplasm]

847. L-phenylalanine transport via proton symport, periplasmatic (PHEt2pp)
   H+ [periplasm] + L-phenylalanine [periplasm] -> H+ [cytosol] + L-phenylalanine [cytosol]

848. Transport of L-Phenylalanine  via Diffusion, periplasmatic (PHEtecpp)
   L-phenylalanine [periplasm] <-> L-phenylalanine [cytosol]

849. 3-(3-Hydroxyphenyl)Propionate Glucuronide diffusion extracellular to periplasm (PHPPA_GLCtex)
   3-(3-Hydroxyphenyl)Propionate Glucuronide [extracellular space] <-> 3-(3-Hydroxyphenyl)Propionate Glucuronide [periplasm]

850. Glucuronate transport in via proton symport 3-(3-Hydroxyphenyl)Propionate Glucuronide, periplasmatic (PHPPA_GLCt2pp)
   H+ [periplasm] + 3-(3-Hydroxyphenyl)Propionate Glucuronide [periplasm] -> H+ [cytosol] + 3-(3-Hydroxyphenyl)Propionate Glucuronide [cytosol]

851. beta-glucuronidase reaction product export 3-(3-hydroxyphenyl)propionate, periplasmatic (PHPPAtepp)
   p-hydroxyphenylpropionic acid [cytosol] -> p-hydroxyphenylpropionic acid [periplasm]

852. p-hydroxyphenylpropionic acid diffusion extracellular to periplasm (PHPPAtex)
   p-hydroxyphenylpropionic acid [extracellular space] <-> p-hydroxyphenylpropionic acid [periplasm]

853. Phenacetin Glucuronide diffusion extracellular to periplasm (PHTN_GLCtex)
   Phenacetin Glucuronide [extracellular space] <-> Phenacetin Glucuronide [periplasm]

854. Glucuronate transport in via proton symport Phenacetin Glucuronide, periplasmatic (PHTN_GLCt2pp)
   H+ [periplasm] + Phenacetin Glucuronide [periplasm] -> H+ [cytosol] + Phenacetin Glucuronide [cytosol]

855. Pimelate diffusion extracellular to periplasm (PIMEtex)
   Pimelate [extracellular space] <-> Pimelate [periplasm]

856. pimelate transport via diffusion, reversible, periplasmatic (PIMEtrpp)
   Pimelate [periplasm] <-> Pimelate [cytosol]

857. phosphate transport via ABC system, periplasmatic (PIabcpp)
   ATP [cytosol] + H2O [cytosol] + phosphate [periplasm] -> ADP [cytosol] + H+ [cytosol] + 2 phosphate [cytosol]

858. PIt6b irreversible, periplasmatic (PIt6bipp)
   H+ [periplasm] + phosphate [periplasm] -> H+ [cytosol] + phosphate [cytosol]

859. PIt7ir, periplasmatic (PIt7irpp)
   3 Sodium [periplasm] + phosphate [periplasm] -> 3 Sodium [cytosol] + phosphate [cytosol]

860. hydrogenphosphate diffusion extracellular to periplasm (PItex)
   phosphate [extracellular space] <-> phosphate [periplasm]

861. (R)-Pantothenate diffusion extracellular to periplasm (PNTO_Rtex)
   (R)-Pantothenate [extracellular space] <-> (R)-Pantothenate [periplasm]

862. Pantothenate sodium symporter, periplasmatic (PNTOt4pp)
   Sodium [periplasm] + (R)-Pantothenate [periplasm] -> Sodium [cytosol] + (R)-Pantothenate [cytosol]

863. Propionate transport via proton symport reversible, periplasmatic (PPAt2rpp)
   H+ [cytosol] + Propionate [cytosol] <-> H+ [periplasm] + Propionate [periplasm]

864. propionate diffusion extracellular to periplasm (PPAtex)
   Propionate [extracellular space] <-> Propionate [periplasm]

865. Diphosphate exporter, periplasmatic (PPItepp)
   Diphosphate [cytosol] -> Diphosphate [periplasm]

866. Diphosphate diffusion extracellular to periplasm (PPItex)
   Diphosphate [extracellular space] <-> Diphosphate [periplasm]

867. Phenylpropanoate diffusion extracellular to periplasm (PPPNtex)
   Phenylpropanoate [extracellular space] <-> Phenylpropanoate [periplasm]

868. 3-phenylpropionate transport via proton symport, reversible, periplasmatic (PPPNt2rpp)
   H+ [periplasm] + Phenylpropanoate [periplasm] <-> H+ [cytosol] + Phenylpropanoate [cytosol]

869. Probenecid Acyl Beta-D-Glucuronide diffusion extracellular to periplasm (PROB_GLCtex)
   Probenecid Acyl Beta-D-Glucuronide [extracellular space] <-> Probenecid Acyl Beta-D-Glucuronide [periplasm]

870. Glucuronate transport in via proton symport Probenecid Acyl Beta-D-Glucuronide, periplasmatic (PROB_GLCt2pp)
   H+ [periplasm] + Probenecid Acyl Beta-D-Glucuronide [periplasm] -> H+ [cytosol] + Probenecid Acyl Beta-D-Glucuronide [cytosol]

871. beta-glucuronidase reaction product export Probenecid, periplasmatic (PROBtepp)
   Probenecid [cytosol] -> Probenecid [periplasm]

872. Probenecid diffusion extracellular to periplasm (PROBtex)
   Probenecid [extracellular space] <-> Probenecid [periplasm]

873. Prontosil Glucuronide diffusion extracellular to periplasm (PRONT_GLCtex)
   Prontosil Glucuronide [extracellular space] <-> Prontosil Glucuronide [periplasm]

874. Glucuronate transport in via proton symport Prontosil Glucuronide, periplasmatic (PRONT_GLCt2pp)
   H+ [periplasm] + Prontosil Glucuronide [periplasm] -> H+ [cytosol] + Prontosil Glucuronide [cytosol]

875. beta-glucuronidase reaction product export Prontosil, periplasmatic (PRONTtepp)
   Prontosil [cytosol] -> Prontosil [periplasm]

876. Prontosil diffusion extracellular to periplasm (PRONTtex)
   Prontosil [extracellular space] <-> Prontosil [periplasm]

877. Propranolol Glucuronide diffusion extracellular to periplasm (PROPL_GLCtex)
   Propranolol Glucuronide [extracellular space] <-> Propranolol Glucuronide [periplasm]

878. Glucuronate transport in via proton symport Propranolol Glucuronide, periplasmatic (PROPL_GLCt2pp)
   H+ [periplasm] + Propranolol Glucuronide [periplasm] -> H+ [cytosol] + Propranolol Glucuronide [cytosol]

879. beta-glucuronidase reaction product export Propranolol, periplasmatic (PROPLtepp)
   Propranolol [cytosol] -> Propranolol [periplasm]

880. Propranolol diffusion extracellular to periplasm (PROPLtex)
   Propranolol [extracellular space] <-> Propranolol [periplasm]

881. L-proline diffusion extracellular to periplasm (PRO_Ltex)
   L-proline [extracellular space] <-> L-proline [periplasm]

882. Transport of Proline via Pat4, periplasmatic (PROPAT4tepp)
   L-proline [periplasm] <-> L-proline [cytosol]

883. L-proline transport via ABC system, periplasmatic (PROabcpp)
   ATP [cytosol] + H2O [cytosol] + L-proline [periplasm] -> ADP [cytosol] + H+ [cytosol] + phosphate [cytosol] + L-proline [cytosol]

884. L proline transport in via proton symport, periplasmatic (PROt2pp)
   H+ [periplasm] + L-proline [periplasm] -> H+ [cytosol] + L-proline [cytosol]

885. Na+/Proline-L Symporter, periplasmatic (PROt4pp)
   Sodium [periplasm] + L-proline [periplasm] -> Sodium [cytosol] + L-proline [cytosol]

886. Paroxetine Mii Glucuronide diffusion extracellular to periplasm (PRX_MII_GLCtex)
   Paroxetine Mii Glucuronide [extracellular space] <-> Paroxetine Mii Glucuronide [periplasm]

887. Glucuronate transport in via proton symport Paroxetine Mii Glucuronide, periplasmatic (PRX_MII_GLCt2pp)
   H+ [periplasm] + Paroxetine Mii Glucuronide [periplasm] -> H+ [cytosol] + Paroxetine Mii Glucuronide [cytosol]

888. beta-glucuronidase reaction product export Paroxetine Mii, periplasmatic (PRX_MIItepp)
   Paroxetine Mii [cytosol] -> Paroxetine Mii [periplasm]

889. Paroxetine Mii diffusion extracellular to periplasm (PRX_MIItex)
   Paroxetine Mii [extracellular space] <-> Paroxetine Mii [periplasm]

890. Paroxetine Mi Glucuronide diffusion extracellular to periplasm (PRX_MI_GLCtex)
   Paroxetine Mi Glucuronide [extracellular space] <-> Paroxetine Mi Glucuronide [periplasm]

891. Glucuronate transport in via proton symport Paroxetine Mi Glucuronide, periplasmatic (PRX_MI_GLCt2pp)
   H+ [periplasm] + Paroxetine Mi Glucuronide [periplasm] -> H+ [cytosol] + Paroxetine Mi Glucuronide [cytosol]

892. beta-glucuronidase reaction product export Paroxetine Mi, periplasmatic (PRX_MItepp)
   Paroxetine Mi [cytosol] -> Paroxetine Mi [periplasm]

893. Paroxetine Mi diffusion extracellular to periplasm (PRX_MItex)
   Paroxetine Mi [extracellular space] <-> Paroxetine Mi [periplasm]

894. pitavastatin-glucuronide diffusion extracellular to periplasm (PTVSTGLUCtex)
   pitavastatin-glucuronide [extracellular space] <-> pitavastatin-glucuronide [periplasm]

895. Glucuronate transport in via proton symport pitavastatin-glucuronide, periplasmatic (PTVSTGLUCt2pp)
   H+ [periplasm] + pitavastatin-glucuronide [periplasm] -> H+ [cytosol] + pitavastatin-glucuronide [cytosol]

896. beta-glucuronidase reaction product export pitavastatin, periplasmatic (PTVSTtepp)
   pitavastatin [cytosol] -> pitavastatin [periplasm]

897. pitavastatin diffusion extracellular to periplasm (PTVSTtex)
   pitavastatin [extracellular space] <-> pitavastatin [periplasm]

898. pravastatin glucuronide diffusion extracellular to periplasm (PVSGLUCtex)
   pravastatin glucuronide [extracellular space] <-> pravastatin glucuronide [periplasm]

899. Glucuronate transport in via proton symport pravastatin glucuronide, periplasmatic (PVSGLUCt2pp)
   H+ [periplasm] + pravastatin glucuronide [periplasm] -> H+ [cytosol] + pravastatin glucuronide [cytosol]

900. beta-glucuronidase reaction product export pravastatin, periplasmatic (PVStepp)
   pravastatin [cytosol] -> pravastatin [periplasm]

901. pravastatin diffusion extracellular to periplasm (PVStex)
   pravastatin [extracellular space] <-> pravastatin [periplasm]

902. Pyridoxamine diffusion extracellular to periplasm (PYDAMtex)
   Pyridoxamine [extracellular space] <-> Pyridoxamine [periplasm]

903. Pyridoxamine transport via ECF transporter, periplasmatic (PYDAMabcpp)
   ATP [cytosol] + H2O [cytosol] + Pyridoxamine [periplasm] -> ADP [cytosol] + H+ [cytosol] + phosphate [cytosol] + Pyridoxamine [cytosol]

904. Pyridoxine diffusion extracellular to periplasm (PYDXNtex)
   Pyridoxine [extracellular space] <-> Pyridoxine [periplasm]

905. Pyridoxine transport via ECF transporter, periplasmatic (PYDXNabcpp)
   ATP [cytosol] + H2O [cytosol] + Pyridoxine [periplasm] -> ADP [cytosol] + H+ [cytosol] + phosphate [cytosol] + Pyridoxine [cytosol]

906. Pyridoxal diffusion extracellular to periplasm (PYDXtex)
   Pyridoxal [extracellular space] <-> Pyridoxal [periplasm]

907. Pyridoxal transport via ECF transporter, periplasmatic (PYDXabcpp)
   ATP [cytosol] + H2O [cytosol] + Pyridoxal [periplasm] -> ADP [cytosol] + H+ [cytosol] + phosphate [cytosol] + Pyridoxal [cytosol]

908. Lactam N-Glucuronide Of R406 diffusion extracellular to periplasm (R406_GLCtex)
   Lactam N-Glucuronide Of R406 [extracellular space] <-> Lactam N-Glucuronide Of R406 [periplasm]

909. Glucuronate transport in via proton symport Lactam N-Glucuronide Of R406, periplasmatic (R406_GLCt2pp)
   H+ [periplasm] + Lactam N-Glucuronide Of R406 [periplasm] -> H+ [cytosol] + Lactam N-Glucuronide Of R406 [cytosol]

910. beta-glucuronidase reaction product export R406, periplasmatic (R406tepp)
   R406 [cytosol] -> R406 [periplasm]

911. R406 diffusion extracellular to periplasm (R406tex)
   R406 [extracellular space] <-> R406 [periplasm]

912. Glucuronide R529 diffusion extracellular to periplasm (R529_GLCtex)
   Glucuronide R529 [extracellular space] <-> Glucuronide R529 [periplasm]

913. Glucuronate transport in via proton symport Glucuronide R529, periplasmatic (R529_GLCt2pp)
   H+ [periplasm] + Glucuronide R529 [periplasm] -> H+ [cytosol] + Glucuronide R529 [cytosol]

914. beta-glucuronidase reaction product export R529, periplasmatic (R529tepp)
   R529 [cytosol] -> R529 [periplasm]

915. R529 diffusion extracellular to periplasm (R529tex)
   R529 [extracellular space] <-> R529 [periplasm]

916. R788 (Fostamatinib) diffusion extracellular to periplasm (R788tex)
   R788 (Fostamatinib) [extracellular space] <-> R788 (Fostamatinib) [periplasm]

917. regorafenib-N-?î?Ö-glucuronide diffusion extracellular to periplasm (REGFNB_GLCtex)
   regorafenib-N-ß-glucuronide [extracellular space] <-> regorafenib-N-ß-glucuronide [periplasm]

918. Glucuronate transport in via proton symport regorafenib-glucuronide, periplasmatic (REGFNB_GLCt2pp)
   H+ [periplasm] + regorafenib-N-ß-glucuronide [periplasm] -> H+ [cytosol] + regorafenib-N-ß-glucuronide [cytosol]

919. beta-glucuronidase reaction product export regorafenib, periplasmatic (REGFNBtepp)
   Regorafenib [cytosol] -> Regorafenib [periplasm]

920. Regorafenib diffusion extracellular to periplasm (REGFNBtex)
   Regorafenib [extracellular space] <-> Regorafenib [periplasm]

921. Repaglinide Acyl-Beta-D-Glucuronide diffusion extracellular to periplasm (REP_GLCtex)
   Repaglinide Acyl-Beta-D-Glucuronide [extracellular space] <-> Repaglinide Acyl-Beta-D-Glucuronide [periplasm]

922. Glucuronate transport in via proton symport Repaglinide Acyl-Beta-D-Glucuronide, periplasmatic (REP_GLCt2pp)
   H+ [periplasm] + Repaglinide Acyl-Beta-D-Glucuronide [periplasm] -> H+ [cytosol] + Repaglinide Acyl-Beta-D-Glucuronide [cytosol]

923. beta-glucuronidase reaction product export Repaglinide, periplasmatic (REPtepp)
   Repaglinide [cytosol] -> Repaglinide [periplasm]

924. Repaglinide diffusion extracellular to periplasm (REPtex)
   Repaglinide [extracellular space] <-> Repaglinide [periplasm]

925. Riboflavin diffusion extracellular to periplasm (RIBFLVtex)
   Riboflavin [extracellular space] <-> Riboflavin [periplasm]

926. riboflavin transport in via proton symport reversible, periplasmatic (RIBFLVt2rpp)
   H+ [periplasm] + Riboflavin [periplasm] <-> H+ [cytosol] + Riboflavin [cytosol]

927. D-ribose diffusion extracellular to periplasm (RIB_Dtex)
   D-ribose [extracellular space] <-> D-ribose [periplasm]

928. D-ribose transport via ABC system, periplasmatic (RIBabcpp), EC 3.6.3.17
   ATP [cytosol] + H2O [cytosol] + D-ribose [periplasm] -> ADP [cytosol] + H+ [cytosol] + phosphate [cytosol] + D-ribose [cytosol]

929. D-ribose transport out via ABC system, periplasmatic (RIBABCtepp)
   ATP [cytosol] + H2O [cytosol] + D-ribose [cytosol] -> ADP [cytosol] + H+ [cytosol] + phosphate [cytosol] + D-ribose [periplasm]

930. L-Rhamnose diffusion extracellular to periplasm (RMNtex)
   L-Rhamnose [extracellular space] <-> L-Rhamnose [periplasm]

931. L-rhamnose transport via proton symport, periplasmatic (RMNt2pp)
   H+ [periplasm] + L-Rhamnose [periplasm] <-> H+ [cytosol] + L-Rhamnose [cytosol]

932. SKF 104557 Carbamyl Glucuronide diffusion extracellular to periplasm (RPN_104557_CB_GLCtex)
   SKF 104557 Carbamyl Glucuronide [extracellular space] <-> SKF 104557 Carbamyl Glucuronide [periplasm]

933. Glucuronate transport in via proton symport SKF 104557 Carbamyl Glucuronide, periplasmatic (RPN_104557_CB_GLCt2pp)
   H+ [periplasm] + SKF 104557 Carbamyl Glucuronide [periplasm] -> H+ [cytosol] + SKF 104557 Carbamyl Glucuronide [cytosol]

934. beta-glucuronidase reaction product export SKF 104557  (N-Despropyl Ropinirole), periplasmatic (RPN_104557tepp)
   SKF 104557 (N-Despropyl Ropinirole) [cytosol] -> SKF 104557 (N-Despropyl Ropinirole) [periplasm]

935. SKF 104557  (N-Despropyl Ropinirole) diffusion extracellular to periplasm (RPN_104557tex)
   SKF 104557 (N-Despropyl Ropinirole) [extracellular space] <-> SKF 104557 (N-Despropyl Ropinirole) [periplasm]

936. SKF 96990 Glucuronide diffusion extracellular to periplasm (RPN_96990_GLCtex)
   SKF 96990 Glucuronide [extracellular space] <-> SKF 96990 Glucuronide [periplasm]

937. Glucuronate transport in via proton symport SKF 96990 Glucuronide, periplasmatic (RPN_96990_GLCt2pp)
   H+ [periplasm] + SKF 96990 Glucuronide [periplasm] -> H+ [cytosol] + SKF 96990 Glucuronide [cytosol]

938. beta-glucuronidase reaction product export SKF 96990, periplasmatic (RPN_96990tepp)
   SKF 96990 [cytosol] -> SKF 96990 [periplasm]

939. SKF 96990 diffusion extracellular to periplasm (RPN_96990tex)
   SKF 96990 [extracellular space] <-> SKF 96990 [periplasm]

940. SKF 89124 Glucuronide diffusion extracellular to periplasm (RPN_OH_GLCtex)
   SKF 89124 Glucuronide [extracellular space] <-> SKF 89124 Glucuronide [periplasm]

941. Glucuronate transport in via proton symport SKF 89124 Glucuronide, periplasmatic (RPN_OH_GLCt2pp)
   H+ [periplasm] + SKF 89124 Glucuronide [periplasm] -> H+ [cytosol] + SKF 89124 Glucuronide [cytosol]

942. beta-glucuronidase reaction product export Hydroxy Ropinirole, periplasmatic (RPN_OHtepp)
   Hydroxy Ropinirole [cytosol] -> Hydroxy Ropinirole [periplasm]

943. Hydroxy Ropinirole diffusion extracellular to periplasm (RPN_OHtex)
   Hydroxy Ropinirole [extracellular space] <-> Hydroxy Ropinirole [periplasm]

944. rosuvastatin-glucuronide diffusion extracellular to periplasm (RSVGLUCtex)
   rosuvastatin-glucuronide [extracellular space] <-> rosuvastatin-glucuronide [periplasm]

945. Glucuronate transport in via proton symport rosuvastatin-glucuronide, periplasmatic (RSVGLUCt2pp)
   H+ [periplasm] + rosuvastatin-glucuronide [periplasm] -> H+ [cytosol] + rosuvastatin-glucuronide [cytosol]

946. beta-glucuronidase reaction product export rosuvastatin, periplasmatic (RSVtepp)
   rosuvastatin [cytosol] -> rosuvastatin [periplasm]

947. rosuvastatin diffusion extracellular to periplasm (RSVtex)
   rosuvastatin [extracellular space] <-> rosuvastatin [periplasm]

948. R-6-Hydroxywarfarin Glucuronate diffusion extracellular to periplasm (R_6OH_WARF_GLCtex)
   R-6-Hydroxywarfarin Glucuronate [extracellular space] <-> R-6-Hydroxywarfarin Glucuronate [periplasm]

949. Glucuronate transport in via proton symport R-6-Hydroxywarfarin Glucuronate, periplasmatic (R_6OH_WARF_GLCt2pp)
   R-6-Hydroxywarfarin Glucuronate [periplasm] + H+ [periplasm] -> R-6-Hydroxywarfarin Glucuronate [cytosol] + H+ [cytosol]

950. beta-glucuronidase reaction product export R-6-Hydroxywarfarin, periplasmatic (R_6OH_WARFtepp)
   R-6-Hydroxywarfarin [cytosol] -> R-6-Hydroxywarfarin [periplasm]

951. R-6-Hydroxywarfarin diffusion extracellular to periplasm (R_6OH_WARFtex)
   R-6-Hydroxywarfarin [extracellular space] <-> R-6-Hydroxywarfarin [periplasm]

952. R-7-Hydroxy Warfarin Glucuronate diffusion extracellular to periplasm (R_7OH_WARF_GLCtex)
   R-7-Hydroxy Warfarin Glucuronate [extracellular space] <-> R-7-Hydroxy Warfarin Glucuronate [periplasm]

953. Glucuronate transport in via proton symport R-7-Hydroxy Warfarin Glucuronate, periplasmatic (R_7OH_WARF_GLCt2pp)
   R-7-Hydroxy Warfarin Glucuronate [periplasm] + H+ [periplasm] -> R-7-Hydroxy Warfarin Glucuronate [cytosol] + H+ [cytosol]

954. beta-glucuronidase reaction product export R-7-Hydroxywarfarin, periplasmatic (R_7OH_WARFtepp)
   R-7-Hydroxywarfarin [cytosol] -> R-7-Hydroxywarfarin [periplasm]

955. R-7-Hydroxywarfarin diffusion extracellular to periplasm (R_7OH_WARFtex)
   R-7-Hydroxywarfarin [extracellular space] <-> R-7-Hydroxywarfarin [periplasm]

956. R-8-Hydroxywarfarin Glucuronate diffusion extracellular to periplasm (R_8OH_WARF_GLCtex)
   R-8-Hydroxywarfarin Glucuronate [extracellular space] <-> R-8-Hydroxywarfarin Glucuronate [periplasm]

957. Glucuronate transport in via proton symport R-8-Hydroxywarfarin Glucuronate, periplasmatic (R_8OH_WARF_GLCt2pp)
   R-8-Hydroxywarfarin Glucuronate [periplasm] + H+ [periplasm] -> R-8-Hydroxywarfarin Glucuronate [cytosol] + H+ [cytosol]

958. beta-glucuronidase reaction product export R-8-Hydroxywarfarin, periplasmatic (R_8OH_WARFtepp)
   R-8-Hydroxywarfarin [cytosol] -> R-8-Hydroxywarfarin [periplasm]

959. R-8-Hydroxywarfarin diffusion extracellular to periplasm (R_8OH_WARFtex)
   R-8-Hydroxywarfarin [extracellular space] <-> R-8-Hydroxywarfarin [periplasm]

960. Salicin diffusion extracellular to periplasm (SALCNtex)
   Salicin [extracellular space] <-> Salicin [periplasm]

961. salicin transport via PEP:Pyr PTS, periplasmatic (SALCptspp)
   Phosphoenolpyruvate [cytosol] + Salicin [periplasm] -> Pyruvate [cytosol] + Salicin 6-phosphate [cytosol]

962. D-glucitol diffusion extracellular to periplasm (SBT_Dtex)
   D-glucitol [extracellular space] <-> D-glucitol [periplasm]

963. D sorbitol transport via PEPPyr PTS, periplasmatic (SBTptspp)
   Phosphoenolpyruvate [cytosol] + D-glucitol [periplasm] -> Pyruvate [cytosol] + D-Sorbitol 6-phosphate [cytosol]

964. beta-glucuronidase reaction product export Sb-611855 (Intermediate Of M3), periplasmatic (SB_611855tepp)
   Sb-611855 (Intermediate Of M3) [cytosol] -> Sb-611855 (Intermediate Of M3) [periplasm]

965. Sb-611855 (Intermediate Of M3) diffusion extracellular to periplasm (SB_611855tex)
   Sb-611855 (Intermediate Of M3) [extracellular space] <-> Sb-611855 (Intermediate Of M3) [periplasm]

966. beta-glucuronidase reaction product export Sb_Y (Intermediate Of M4), periplasmatic (SB_Ytepp)
   Sb_Y (Intermediate Of M4) [cytosol] -> Sb_Y (Intermediate Of M4) [periplasm]

967. Sb_Y (Intermediate Of M4) diffusion extracellular to periplasm (SB_Ytex)
   Sb_Y (Intermediate Of M4) [extracellular space] <-> Sb_Y (Intermediate Of M4) [periplasm]

968. SCH 488128 diffusion extracellular to periplasm (SCH_488128tex)
   SCH 488128 [extracellular space] <-> SCH 488128 [periplasm]

969. Glucuronate transport in via proton symport SCH 488128, periplasmatic (SCH_488128t2pp)
   H+ [periplasm] + SCH 488128 [periplasm] -> H+ [cytosol] + SCH 488128 [cytosol]

970. SCH 57871 Glucuronide diffusion extracellular to periplasm (SCH_57871_GLCtex)
   SCH 57871 Glucuronide [extracellular space] <-> SCH 57871 Glucuronide [periplasm]

971. Glucuronate transport in via proton symport SCH 57871 Glucuronide, periplasmatic (SCH_57871_GLCt2pp)
   H+ [periplasm] + SCH 57871 Glucuronide [periplasm] -> H+ [cytosol] + SCH 57871 Glucuronide [cytosol]

972. beta-glucuronidase reaction product export SCH 57871, periplasmatic (SCH_57871tepp)
   SCH 57871 [cytosol] -> SCH 57871 [periplasm]